# Degradation of aromatic compounds - Leptotrichia mesophila
KEGG pathway lmes01220
Organism: Leptotrichia mesophila (Prokaryotes > Bacteria > Fusobacteriota > Leptotrichia)
Projected from a reference pathway through KEGG orthologs, so not all of it need apply to this organism.
Only part of this genome's gene assignments is listed here.
Class: Pathway map

Reactions
Acetaldehyde => Acetyl-CoA. Acetaldehyde + CoA + NAD+ <=> Acetyl-CoA + NADH + H+ (R00228, EC 1.2.1.10). Catalysed by acetaldehyde dehydrogenase / alcohol dehydrogenase: adhE (AB8B23_02205).
1-Hydroxymethylnaphthalene => 1-Naphthaldehyde. 1-Hydroxymethylnaphthalene + NAD+ <=> 1-Naphthaldehyde + NADH + H+ (R06917, EC 1.1.1.1). Catalysed by acetaldehyde dehydrogenase / alcohol dehydrogenase: adhE; alcohol dehydrogenase, propanol-preferring: adhP (AB8B23_09480).
(2-Naphthyl)methanol => 2-Naphthaldehyde. (2-Naphthyl)methanol + NAD+ <=> 2-Naphthaldehyde + NADH + H+ (R06927, EC 1.1.1.1). Catalysed by acetaldehyde dehydrogenase / alcohol dehydrogenase: adhE; alcohol dehydrogenase, propanol-preferring: adhP.
